# Lysine biosynthesis - Stutzerimonas stutzeri A1501
KEGG pathway psa00300
Organism: Stutzerimonas stutzeri A1501 (Prokaryotes > Bacteria > other Gammaproteobacteria > Stutzerimonas)
Derived from the reference map by orthology, which does not show that the pathway is active here.
Class: Metabolism > Amino acid metabolism

[Lysine biosynthesis, succinyl-DAP pathway, aspartate => lysine (module M00016, complete in this genome)]
1) L-Aspartate => 4-Phospho-L-aspartate. ATP + L-Aspartate <=> ADP + 4-Phospho-L-aspartate (R00480, EC 2.7.2.4). Catalysed by aspartate kinase: PST_0177, lysC (PST_1370).
2) 4-Phospho-L-aspartate => L-Aspartate 4-semialdehyde. L-Aspartate 4-semialdehyde + Orthophosphate + NADP+ <=> 4-Phospho-L-aspartate + NADPH + H+ (R02291, EC 1.2.1.11). Catalysed by aspartate-semialdehyde dehydrogenase: asd-1 (PST_1775).
3) L-Aspartate 4-semialdehyde => (2S,4S)-4-Hydroxy-2,3,4,5-tetrahydrodipicolinate. L-Aspartate 4-semialdehyde + Pyruvate <=> (2S,4S)-4-Hydroxy-2,3,4,5-tetrahydrodipicolinate + H2O (R10147, EC 4.3.3.7). Catalysed by 4-hydroxy-tetrahydrodipicolinate synthase: dapA (PST_2790).
4) (2S,4S)-4-Hydroxy-2,3,4,5-tetrahydrodipicolinate => 2,3,4,5-Tetrahydrodipicolinate. 2,3,4,5-Tetrahydrodipicolinate + NAD+ + H2O <=> (2S,4S)-4-Hydroxy-2,3,4,5-tetrahydrodipicolinate + NADH + H+ (R04198, EC 1.17.1.8). Catalysed by 4-hydroxy-tetrahydrodipicolinate reductase: dapB (PST_3325). Alternatively: 2,3,4,5-Tetrahydrodipicolinate + NADP+ + H2O <=> (2S,4S)-4-Hydroxy-2,3,4,5-tetrahydrodipicolinate + NADPH + H+ (R04199, EC 1.17.1.8). Catalysed by 4-hydroxy-tetrahydrodipicolinate reductase: dapB.
5) 2,3,4,5-Tetrahydrodipicolinate => N-Succinyl-2-L-amino-6-oxoheptanedioate. Succinyl-CoA + 2,3,4,5-Tetrahydrodipicolinate + H2O <=> CoA + N-Succinyl-2-L-amino-6-oxoheptanedioate (R04365, EC 2.3.1.117). Catalysed by 2,3,4,5-tetrahydropyridine-2,6-dicarboxylate N-succinyltransferase: dapD (PST_2839).
6) N-Succinyl-2-L-amino-6-oxoheptanedioate <=> N-Succinyl-LL-2,6-diaminoheptanedioate. N-Succinyl-LL-2,6-diaminoheptanedioate + 2-Oxoglutarate <=> N-Succinyl-2-L-amino-6-oxoheptanedioate + L-Glutamate (R04475, EC 2.6.1.17). Catalysed by N-succinyldiaminopimelate aminotransferase: PST_2834.
7) N-Succinyl-LL-2,6-diaminoheptanedioate => LL-2,6-Diaminoheptanedioate. N-Succinyl-LL-2,6-diaminoheptanedioate + H2O <=> Succinate + LL-2,6-Diaminoheptanedioate (R02734, EC 3.5.1.18). Catalysed by succinyl-diaminopimelate desuccinylase: dapE (PST_2690).
8) LL-2,6-Diaminoheptanedioate <=> meso-2,6-Diaminoheptanedioate (R02735, EC 5.1.1.7). Catalysed by diaminopimelate epimerase: dapF (PST_0510).
9) meso-2,6-Diaminoheptanedioate => L-Lysine. meso-2,6-Diaminoheptanedioate <=> L-Lysine + CO2 (R00451, EC 4.1.1.20). Catalysed by diaminopimelate decarboxylase: lysA (PST_0511).

[Further reactions]
* 2-Oxoadipate <=> L-2-Aminoadipate. L-2-Aminoadipate + 2-Oxoglutarate <=> 2-Oxoadipate + L-Glutamate (R01939, EC 2.6.1.39). Catalysed by 2-aminoadipate transaminase: PST_2335.
* meso-2,6-Diaminoheptanedioate => UDP-N-acetylmuramoyl-L-alanyl-gamma-D-glutamyl-meso-2,6-diaminopimelate. ATP + UDP-N-acetylmuramoyl-L-alanyl-D-glutamate + meso-2,6-Diaminoheptanedioate <=> ADP + Orthophosphate + UDP-N-acetylmuramoyl-L-alanyl-gamma-D-glutamyl-meso-2,6-diaminopimelate (R02788, EC 6.3.2.13). Catalysed by UDP-N-acetylmuramoyl-L-alanyl-D-glutamate--2,6-diaminopimelate ligase: murE (PST_1077).
* UDP-N-acetylmuramoyl-L-alanyl-gamma-D-glutamyl-meso-2,6-diaminopimelate => UDP-N-acetylmuramoyl-L-alanyl-D-glutamyl-6-carboxy-L-lysyl-D-alanyl-D-alanine. ATP + UDP-N-acetylmuramoyl-L-alanyl-gamma-D-glutamyl-meso-2,6-diaminopimelate + D-Alanyl-D-alanine <=> ADP + Orthophosphate + UDP-N-acetylmuramoyl-L-alanyl-D-glutamyl-6-carboxy-L-lysyl-D-alanyl-D-alanine (R04617, EC 6.3.2.10). Catalysed by UDP-N-acetylmuramoyl-tripeptide--D-alanyl-D-alanine ligase: murF (PST_1078).
* L-Homoserine <=> L-Aspartate 4-semialdehyde. L-Homoserine + NAD+ <=> L-Aspartate 4-semialdehyde + NADH + H+ (R01773, EC 1.1.1.3). Catalysed by homoserine dehydrogenase: hom (PST_1198).
* L-Homoserine <=> L-Aspartate 4-semialdehyde. L-Homoserine + NADP+ <=> L-Aspartate 4-semialdehyde + NADPH + H+ (R01775, EC 1.1.1.3). Catalysed by homoserine dehydrogenase: hom.

[Modules complete in this genome]
* Lysine biosynthesis, succinyl-DAP pathway, aspartate => lysine (M00016)
